Propanoate metabolism in an organism or community that the file does not name
Subsystem of SRR9220105.asm1 (Gibbons-Lab/2021_microbiome_course_data), a genome-scale metabolic model of an organism or community that the file does not name. It holds 6 reactions and 6 genes.
The model file names no subsystems; reactions are grouped by the subsystem or pathway that their identifiers have in BiGG, VMH, KEGG or MetaCyc, so a group may be only a fragment of its pathway.

1. Acetyl-CoA synthase (propionate), EC 6.2.1.17
   ATP + Coenzyme A + Propionate (n-C3:0) -> AMP + Propanoyl-CoA + Diphosphate  (cytosol)
   Genes: k141_250_151 or k141_276_211 or k141_77_154
   MetaNetX MNXR95222

2. PACPT_1
   Coenzyme A + Propionyladenylate <-> AMP + Propanoyl-CoA  (cytosol)
   Genes: k141_276_211 or k141_423_1

3. Propionyl-CoA carboxylase, EC 6.4.1.3
   ATP + Bicarbonate + Propanoyl-CoA -> ADP + H+ + (S)-Methylmalonyl-CoA + Phosphate  (cytosol)
   Genes: k141_401_67
   Rhea 23720, 23721; KEGG R01859; MetaNetX MNXR103100

4. PPNDH2
   Flavin adenine dinucleotide oxidized + Propanoyl-CoA <-> Flavin adenine dinucleotide reduced + Propenoyl-CoA  (cytosol)
   Genes: k141_111_20

5. APAT_1
   ATP + Propionate (n-C3:0) <-> Propionyladenylate + Diphosphate  (cytosol)
   Genes: k141_276_211 or k141_423_1

6. (S)-Methylmalonate semialdehyde:NAD+ oxidoreductase (CoA-propanoylating), EC 1.2.1.27
   Coenzyme A + (S)-Methylmalonate semialdehyde + Nicotinamide adenine dinucleotide -> CO2 + Nicotinamide adenine dinucleotide - reduced + Propanoyl-CoA  (cytosol)
   Genes: k141_111_20
   Rhea 31047, 31048; KEGG R00935; MetaNetX MNXR101666

Genes: k141_250_151, k141_276_211, k141_77_154, k141_423_1, k141_111_20, k141_401_67